Organism: Saccharomyces cerevisiae
Category: Metabolic

Description:
The biosynthesis of cardiolipin (CL) begins in the endoplasmic reticulum. Glycerone phosphate interacts with an NADPH resulting in the release of NADP and glycerol 3-phosphate. Glycerol 3-phosphate reacts with glycerol-3-phosphate O-acyltransferase resulting in the release of 1-acyl-sn-glycerol 3-phosphate (lysophosphatidic acid or LysoPA). The resulting compound reacts with an acyl-CoA via lysophosphatidate acyltransferase, resulting in the release of a phosphatidic acid (PA or 1,2-diacyl-sn-glycerol 3-phosphate). Phosphatidic acid is transported to the mitochondrial outer membrane. Once in, it gets transported into the mitochondrial inner membrane. The phosphatidic acid reacts with cytidine triphosphate through a phosphatidate cytidyltransferase resulting in the release of a CDP-diacylglycerol (CDP-DG). The resulting compound reacts with a glycerol 3-phosphate through a CDP-diacylglycerol-glycerol-3-phosphate 3-phosphatidyltransferase resulting in the release of cytidine monophosphate and phosphatidylglycerophosphate (PGP). PGP reacts with phosphatidylglycerophosphatase GEP4 resulting in the release of phosphatidylglycerol (PG). PG reacts with a CDP-DG through a cardiolipin synthase resulting in the release of CL and cytidine monophosphate. Cardiolipin remodelling begins with the removal of an acyl chain to form 1-monolysocardiolipin (1-MLCL) via the lipase Cld1p. This is followed by the enzyme Taz1p transferring an acyl chain from a phospholipid (e.g. phosphatidylcholine) to reform cardiolipin.

Proteins:
Glycerol-3-phosphate O-acyltransferase 2 (GPT2, P36148); Glycerol-3-phosphate O-acyltransferase 1 (SCT1, P32784); acyl-CoA:lyso-phospholipid acyltransferase (ALE1, Q08548); Probable 1-acyl-sn-glycerol-3-phosphate acyltransferase (SLC1, P33333); Lipase 4 (TGL4, P36165); Lysophosphatidic acid:oleoyl-CoA acyltransferase 1 (LOA1, Q06508); Lipase 5 (TGL5, Q12043); CDP-diacylglycerol--glycerol-3-phosphate 3-phosphatidyltransferase (PGS1, P25578); Phosphatidate cytidylyltransferase, mitochondrial (TAM41, P53230); Phosphatidylglycerophosphatase GEP4, mitochondrial (GEP4, P38812); Protein UPS1, mitochondrial (UPS1, Q05776); Mitochondrial distribution and morphology protein 34 (MDM34, P53083); Phosphatidate cytidylyltransferase (CDS1, P38221); Mitochondrial distribution and morphology protein 35 (MDM35, O60200); Maintenance of mitochondrial morphology protein 1 (MMM1, P41800); Mitochondrial distribution and morphology protein 10 (MDM10, P18409); Mitochondrial distribution and morphology protein 12 (MDM12, Q92328); Cardiolipin synthase (CMP-forming) (CRD1, Q07560); lipase Cldp1 (CENPK1137D_3078, N1P9W4); transacylase Taz1p (CENPK1137D_1833, N1NWI7)

Metabolites:
(2E)-Hexadecenoyl-CoA; 1-MLCL(0:0/16:0/16:0/16:0); 1-palmitoylglycerol 3-phosphate; 2-MLCL(16:0/16:0/16:0/0:0); CDP-DG(14:0/15:0); CDP-DG(15:1(11Z)/28:1(11Z)); CL(14:0/15:0/15:1(11Z)/28:1(11Z)); Coenzyme A; Cytidine monophosphate; Cytidine triphosphate; Glycerol 3-phosphate; Glycerone phosphate; Hydrogen Ion; NADP; NADPH; PA(14:0/15:0); PG(14:0/15:0); PGP(14:0/15:0); Palmityl-CoA; Phosphate; Pyrophosphate; Water

Reactions:
1. Hydrogen Ion + Glycerone phosphate + NADPH => NADP + Glycerol 3-phosphate
2. (2E)-Hexadecenoyl-CoA + Glycerol 3-phosphate => Coenzyme A + 1-palmitoylglycerol 3-phosphate; catalysed by Glycerol-3-phosphate O-acyltransferase (GPT2, SCT1)
3. Palmityl-CoA + 1-palmitoylglycerol 3-phosphate => Coenzyme A + PA(14:0/15:0); catalysed by oleoyl-CoA: lysophosphatidate acyltransferase (LOA1, ALE1, TGL4, SLC1, TGL5)
4. Transport: PA(14:0/15:0) [Mitochondrial Outer Membrane] => PA(14:0/15:0) [Inner Membrane]; transporter: Ups1/Mdm35p heterodimer (UPS1, MDM35)
5. Transport: PA(14:0/15:0) [Endoplasmic Reticulum] => PA(14:0/15:0) [Mitochondrial Outer Membrane]; transporter: ERMES COMPLEX (MMM1, MDM12, MDM10, MDM34)
6. Cytidine triphosphate + PA(14:0/15:0) + Hydrogen Ion => CDP-DG(14:0/15:0) + Pyrophosphate; catalysed by Phosphatidate cytidylyltransferase (CDS1, TAM41); EC 2.7.7.41
7. CDP-DG(14:0/15:0) + Glycerol 3-phosphate => Cytidine monophosphate + Hydrogen Ion + PGP(14:0/15:0); catalysed by CDP-diacylglycerol--glycerol-3-phosphate 3-phosphatidyltransferase (PGS1); EC 2.7.8.5
8. Water + PGP(14:0/15:0) => PG(14:0/15:0) + Phosphate; catalysed by Phosphatidylglycerophosphatase GEP4, mitochondrial (GEP4); EC 3.1.3.27
9. PG(14:0/15:0) + CDP-DG(15:1(11Z)/28:1(11Z)) => Cytidine monophosphate + Hydrogen Ion + CL(14:0/15:0/15:1(11Z)/28:1(11Z)); catalysed by Cardiolipin synthase (CMP-forming) (CRD1); EC 2.7.8.41
10. CL(14:0/15:0/15:1(11Z)/28:1(11Z)) => CL(14:0/15:0/15:1(11Z)/28:1(11Z)) (the change is not specified)
11. CL(14:0/15:0/15:1(11Z)/28:1(11Z)) => 1-MLCL(0:0/16:0/16:0/16:0); catalysed by lipase Cldp1 (CENPK1137D_3078)
12. 1-MLCL(0:0/16:0/16:0/16:0) => 2-MLCL(16:0/16:0/16:0/0:0)
13. 2-MLCL(16:0/16:0/16:0/0:0) => 2-MLCL(16:0/16:0/16:0/0:0) (the change is not specified)
14. 2-MLCL(16:0/16:0/16:0/0:0) => CL(14:0/15:0/15:1(11Z)/28:1(11Z)); catalysed by transacylase Taz1p (CENPK1137D_1833)

Pathway: Cardiolipin Biosynthesis CL(14:0/15:0/15:1(11Z)/28:1(11Z)) (SMP0007855, PW008713)